One subsystem of SRR9275264.asm1 (Gibbons-Lab/2021_microbiome_course_data), a genome-scale metabolic model of an organism or community that the file does not name: 13 reactions and 8 genes.
The model file names no subsystems; reactions are grouped by the subsystem or pathway that their identifiers have in BiGG, VMH, KEGG or MetaCyc, so a group may be only a fragment of its pathway.

- Butanol + NADP+ => Butanal + H+ + NADPH in the cytosol. Alcohol dehydrogenase (butanol) NADP depnedent (EC 1.1.1.-, 1.1.1.1, 1.1.1.188, 1.1.1.2, 1.1.1.21), encoded by k141_33_24.
- Butanal + H+ + NADH <=> 1-Butanol + NAD+ in the cytosol. Butanol synthase (EC 1.1.1.-), encoded by k141_33_24.
- Butanal + H+ + NADPH => 1-Butanol + NADP+ in the cytosol. Butanol synthase (NADPH) (EC 1.1.1.-, 1.1.1.1, 1.1.1.188, 1.1.1.2, 1.1.1.21), encoded by k141_33_24 or k141_8_26.
- (R)-3-Hydroxybutanoate + NAD+ <=> Acetoacetate + H+ + NADH in the cytosol. 3-HYDROXYBUTYRATE-DEHYDROGENASE-RXN (EC 1.1.1.30), encoded by k141_29_56.
- Butanoyl-CoA + H+ + NADPH => Butanal + CoA + NADP+ in the cytosol. BNOCA, encoded by k141_33_24.
- Butanoyl-CoA + H+ + NADH => Butanal + CoA + NAD+ in the cytosol. Butyryl-coA reductase (NADH) (EC 1.2.1.10, 1.2.1.57, 1.2.1.87), encoded by k141_33_24.
- R R 2 3 Butanediol + NAD+ <=> R Acetoin + H+ + NADH in the cytosol. R R  butanediol dehydrogenase (EC 1.1.1.4), encoded by k141_29_194.
- ATP + Butyrate (n-C4:0) <=> ADP + Butanoyl phosphate in the cytosol. Butyrate kinase (EC 2.7.2.7), no gene assigned.
- Butanoyl-CoA + Phosphate <=> Butanoyl phosphate + CoA in the cytosol. Phosphate butyryltransferase (EC 2.3.1.19), encoded by k141_37_13.
- Acetoacetyl-CoA + H+ + NADPH <=> (S)-3-Hydroxybutanoyl-CoA + NADP+ in the cytosol. 3-Hydroxybutanoyl-CoA:NADP+ oxidoreductase (EC 1.1.1.157, 1.1.1.35), encoded by k141_18_70.
- CO2 + H2O <=> H+ + Bicarbonate in the cytosol. HCO3 equilibration reaction (EC 4.2.1.1), encoded by k141_14_69 (can also be spontaneous).
- Hydroxymethylglutaryl CoA => Acetoacetate + Acetyl-CoA in the cytosol. HMGL_2, encoded by k141_18_70.
- Acetaldehyde + Acetyl-CoA + H+ + NADH <=> S-acetoin + CoA + NAD+ in the cytosol. AAAN, encoded by k141_37_116.

Genes: k141_37_116, k141_33_24, k141_29_56, k141_29_194, k141_8_26, k141_18_70, k141_14_69, k141_37_13

Subsystem: Butanoate metabolism